# Biosynthesis of cofactors - Pseudorhizobium flavum (part 2 of 2)
KEGG pathway rfv01240
Organism: Pseudorhizobium flavum (Prokaryotes > Bacteria > Alphaproteobacteria > Pseudorhizobium)
The steps and any description are KEGG's general ones. This genome's genes are matched to them by orthology.
Only part of this genome's gene assignments is listed here.

## Pimeloyl-ACP biosynthesis, BioC-BioH pathway, malonyl-ACP => pimeloyl-ACP (module M00572, partly present)
(4) 3-Hydroxyglutaryl-[acp] methyl ester => Enoylglutaryl-[acp] methyl ester. 3-Hydroxyglutaryl-[acp] methyl ester <=> Enoylglutaryl-[acp] methyl ester + H2O (R10117, EC 4.2.1.59). Catalysed by 3-hydroxyacyl-[acyl-carrier-protein] dehydratase: RFYW14_01665, RFYW14_02059.
(5) Enoylglutaryl-[acp] methyl ester => Glutaryl-[acp] methyl ester. Enoylglutaryl-[acp] methyl ester + NADPH + H+ <=> Glutaryl-[acp] methyl ester + NADP+ (R10118, EC 1.3.1.10). Catalysed by enoyl-[acyl-carrier protein] reductase I: RFYW14_00801, RFYW14_03993.
(6) Glutaryl-[acp] methyl ester => 3-Ketopimeloyl-[acp] methyl ester. Glutaryl-[acp] methyl ester + Malonyl-[acyl-carrier protein] <=> 3-Ketopimeloyl-[acp] methyl ester + CO2 + Acyl-carrier protein (R10119, EC 2.3.1.179, 2.3.1.41). Catalysed by 3-oxoacyl-[acyl-carrier-protein] synthase I: RFYW14_03994; 3-oxoacyl-[acyl-carrier-protein] synthase II: RFYW14_01295, RFYW14_02057, RFYW14_02058.
(7) 3-Ketopimeloyl-[acp] methyl ester => 3-Hydroxypimeloyl-[acp] methyl ester. 3-Ketopimeloyl-[acp] methyl ester + NADPH + H+ <=> 3-Hydroxypimeloyl-[acp] methyl ester + NADP+ (R10120, EC 1.1.1.100). Catalysed by 3-oxoacyl-[acyl-carrier protein] reductase: RFYW14_00150, RFYW14_00904, RFYW14_01128, RFYW14_01293, RFYW14_02881.
(8) 3-Hydroxypimeloyl-[acp] methyl ester => Enoylpimeloyl-[acp] methyl ester. 3-Hydroxypimeloyl-[acp] methyl ester <=> Enoylpimeloyl-[acp] methyl ester + H2O (R10121, EC 4.2.1.59). Catalysed by 3-hydroxyacyl-[acyl-carrier-protein] dehydratase: RFYW14_01665, RFYW14_02059.
(9) Enoylpimeloyl-[acp] methyl ester => Pimeloyl-[acyl-carrier protein] methyl ester. Enoylpimeloyl-[acp] methyl ester + NADPH + H+ <=> Pimeloyl-[acyl-carrier protein] methyl ester + NADP+ (R10122, EC 1.3.1.10). Catalysed by enoyl-[acyl-carrier protein] reductase I: RFYW14_00801, RFYW14_03993.
(10) Pimeloyl-[acyl-carrier protein] methyl ester => Pimeloyl-[acyl-carrier protein]. Reaction R09725.

## Tetrahydrofolate biosynthesis, mediated by ribA and trpF, GTP => THF (module M00840, partly present)
(1) GTP => 2,5-Diamino-6-(5-phospho-D-ribosylamino)pyrimidin-4(3H)-one. Reaction R00425 (RFYW14_01510, RFYW14_00796), as in step 1 of module M00125.
(2) 2,5-Diamino-6-(5-phospho-D-ribosylamino)pyrimidin-4(3H)-one => Dihydroneopterin phosphate. Reaction R11072.
(3) Dihydroneopterin phosphate => 7,8-Dihydroneopterin. Reaction R04621.
(4) 7,8-Dihydroneopterin => 6-(Hydroxymethyl)-7,8-dihydropterin. 7,8-Dihydroneopterin <=> Glycolaldehyde + 6-(Hydroxymethyl)-7,8-dihydropterin (R03504, EC 4.1.2.25). Catalysed by 7,8-dihydroneopterin aldolase/epimerase/oxygenase: RFYW14_01998.
(5) 6-(Hydroxymethyl)-7,8-dihydropterin => 6-Hydroxymethyl-7,8-dihydropterin diphosphate. ATP + 6-(Hydroxymethyl)-7,8-dihydropterin <=> AMP + 6-Hydroxymethyl-7,8-dihydropterin diphosphate (R03503, EC 2.7.6.3). Catalysed by 2-amino-4-hydroxy-6-hydroxymethyldihydropteridine diphosphokinase: RFYW14_01997.
(6) From the product of step 4: 6-(Hydroxymethyl)-7,8-dihydropterin => Dihydropteroate. 6-(Hydroxymethyl)-7,8-dihydropterin + 4-Aminobenzoate <=> Dihydropteroate + H2O (R03066, EC 2.5.1.15). Catalysed by dihydropteroate synthase: RFYW14_01999.
(7) From the product of step 5: 6-Hydroxymethyl-7,8-dihydropterin diphosphate => Dihydropteroate. 6-Hydroxymethyl-7,8-dihydropterin diphosphate + 4-Aminobenzoate <=> Diphosphate + Dihydropteroate (R03067, EC 2.5.1.15). Catalysed by dihydropteroate synthase: RFYW14_01999.
(8) Dihydropteroate => Dihydrofolate. ATP + Dihydropteroate + L-Glutamate <=> ADP + Orthophosphate + Dihydrofolate (R02237, EC 6.3.2.12, 6.3.2.17). Catalysed by dihydrofolate synthase / folylpolyglutamate synthase: RFYW14_03736.
(9) Dihydrofolate <=> Tetrahydrofolate. Tetrahydrofolate + NAD+ <=> Dihydrofolate + NADH + H+ (R00936, EC 1.5.1.3). Catalysed by dihydrofolate reductase: RFYW14_02183. Alternatively: Tetrahydrofolate + NADP+ <=> Dihydrofolate + NADPH + H+ (R00939, EC 1.5.1.3). Catalysed by dihydrofolate reductase: RFYW14_02183.

## Ubiquinone biosynthesis, O2-independent, prokaryotes, chorismate (+ polyprenyl-PP) => ubiquinol (module M00989, partly present)
(1) Chorismate <=> 4-Hydroxybenzoate. Reaction R01302.
(2) 4-Hydroxybenzoate + all-trans-Polyprenyl diphosphate => 4-Hydroxy-3-polyprenylbenzoate. all-trans-Polyprenyl diphosphate + 4-Hydroxybenzoate <=> 4-Hydroxy-3-polyprenylbenzoate + Diphosphate (R05000, EC 2.5.1.39). Catalysed by 4-hydroxybenzoate polyprenyltransferase: RFYW14_00764.
(3) 4-Hydroxy-3-polyprenylbenzoate => 2-Polyprenylphenol. 2-Polyprenylphenol + CO2 <=> 4-Hydroxy-3-polyprenylbenzoate (R04985, EC 4.1.1.98). Catalysed by 4-hydroxy-3-polyprenylbenzoate decarboxylase: RFYW14_03085; flavin prenyltransferase: RFYW14_03084.
(4) 2-Polyprenylphenol => 2-Polyprenyl-6-hydroxyphenol. 2-Polyprenylphenol + Prephenate + Acceptor <=> 2-Polyprenyl-6-hydroxyphenol + Phenylpyruvate + CO2 + Reduced acceptor (R13439, EC 1.97.1.15). Catalysed by 2-(all-trans-polyprenyl)phenol 6-hydroxylase (prephenate) UbiU: RFYW14_03087; 2-(all-trans-polyprenyl)phenol 6-hydroxylase (prephenate) UbiV: RFYW14_03088.
(5) 2-Polyprenyl-6-hydroxyphenol => 2-Polyprenyl-6-methoxyphenol. 2-Polyprenyl-6-hydroxyphenol + S-Adenosyl-L-methionine <=> 2-Polyprenyl-6-methoxyphenol + S-Adenosyl-L-homocysteine (R08769, EC 2.1.1.222). Catalysed by 2-polyprenyl-6-hydroxyphenyl methylase / 3-demethylubiquinone-9 3-methyltransferase: RFYW14_03278.
(6) 2-Polyprenyl-6-methoxyphenol => 2-Methoxy-6-all-trans-polyprenyl-1,4-benzoquinol. 2-Polyprenyl-6-methoxyphenol + Prephenate + Acceptor <=> 2-Methoxy-6-all-trans-polyprenyl-1,4-benzoquinol + Phenylpyruvate + CO2 + Reduced acceptor (R13440, EC 1.97.1.15). Catalysed by 2-(all-trans-polyprenyl)phenol 6-hydroxylase (prephenate) UbiU: RFYW14_03087; 2-(all-trans-polyprenyl)phenol 6-hydroxylase (prephenate) UbiV: RFYW14_03088.
(7) 2-Methoxy-6-all-trans-polyprenyl-1,4-benzoquinol => 5-Methoxy-2-methyl-3-(all-trans-polyprenyl)benzene-1,4-diol. S-Adenosyl-L-methionine + 2-Methoxy-6-all-trans-polyprenyl-1,4-benzoquinol <=> S-Adenosyl-L-homocysteine + 5-Methoxy-2-methyl-3-(all-trans-polyprenyl)benzene-1,4-diol (R09737, EC 2.1.1.201). Catalysed by demethylmenaquinone methyltransferase / 2-methoxy-6-polyprenyl-1,4-benzoquinol methylase: RFYW14_00276.
(8) 5-Methoxy-2-methyl-3-(all-trans-polyprenyl)benzene-1,4-diol => 3-Demethylubiquinol. 5-Methoxy-2-methyl-3-(all-trans-polyprenyl)benzene-1,4-diol + Prephenate + Acceptor <=> 3-Demethylubiquinol + Phenylpyruvate + CO2 + Reduced acceptor (R13441, EC 1.97.1.15). Catalysed by 2-(all-trans-polyprenyl)phenol 6-hydroxylase (prephenate) UbiU: RFYW14_03087; 2-(all-trans-polyprenyl)phenol 6-hydroxylase (prephenate) UbiV: RFYW14_03088.
(9) 3-Demethylubiquinol => Ubiquinol. S-Adenosyl-L-methionine + 3-Demethylubiquinol <=> S-Adenosyl-L-homocysteine + Ubiquinol (R12657, EC 2.1.1.64). Catalysed by 2-polyprenyl-6-hydroxyphenyl methylase / 3-demethylubiquinone-9 3-methyltransferase: RFYW14_03278.

## De novo pyrimidine biosynthesis, glutamine (+ PRPP) => UMP (module M00051, partly present)
(1) L-Glutamine => Carbamoyl phosphate. 2 ATP + L-Glutamine + HCO3- + H2O <=> 2 ADP + Orthophosphate + L-Glutamate + Carbamoyl phosphate (R00575, EC 6.3.5.5). Catalysed by carbamoyl-phosphate synthase large subunit: RFYW14_02324; carbamoyl-phosphate synthase small subunit: RFYW14_02320.
(2) Carbamoyl phosphate => N-Carbamoyl-L-aspartate. Carbamoyl phosphate + L-Aspartate <=> Orthophosphate + N-Carbamoyl-L-aspartate (R01397, EC 2.1.3.2). Catalysed by aspartate carbamoyltransferase catalytic subunit: RFYW14_01472.
(3) N-Carbamoyl-L-aspartate => (S)-Dihydroorotate. (S)-Dihydroorotate + H2O <=> N-Carbamoyl-L-aspartate (R01993, EC 3.5.2.3). Catalysed by dihydroorotase: RFYW14_00338, RFYW14_01471.
(4) (S)-Dihydroorotate => Orotate. (S)-Dihydroorotate + Quinone <=> Orotate + Hydroquinone (R01868, EC 1.3.5.2). Catalysed by dihydroorotate dehydrogenase: RFYW14_00373.
(5) Orotate + 5-Phospho-alpha-D-ribose 1-diphosphate => Orotidine 5'-phosphate. Orotidine 5'-phosphate + Diphosphate <=> Orotate + 5-Phospho-alpha-D-ribose 1-diphosphate (R01870, EC 2.4.2.10). Catalysed by orotate phosphoribosyltransferase: RFYW14_00339.
(6) Orotidine 5'-phosphate => UMP. Orotidine 5'-phosphate <=> UMP + CO2 (R00965, EC 4.1.1.23). Catalysed by orotidine-5'-phosphate decarboxylase: RFYW14_00255.

## Pyridoxal phosphate biosynthesis, erythrose-4P => pyridoxal-P (module M00124, partly present)
(1) D-Erythrose 4-phosphate <=> 4-Phospho-D-erythronate. Reaction R01825.
(2) 4-Phospho-D-erythronate <=> 2-Oxo-3-hydroxy-4-phosphobutanoate. Reaction R04210.
(3) 2-Oxo-3-hydroxy-4-phosphobutanoate <=> O-Phospho-4-hydroxy-L-threonine. O-Phospho-4-hydroxy-L-threonine + 2-Oxoglutarate <=> 2-Oxo-3-hydroxy-4-phosphobutanoate + L-Glutamate (R05085, EC 2.6.1.52). Catalysed by phosphoserine aminotransferase: RFYW14_02697.
(4) O-Phospho-4-hydroxy-L-threonine => 2-Amino-3-oxo-4-phosphonooxybutyrate. O-Phospho-4-hydroxy-L-threonine + NAD+ <=> 2-Amino-3-oxo-4-phosphonooxybutyrate + NADH + H+ (R05681, EC 1.1.1.262). Catalysed by 4-hydroxythreonine-4-phosphate dehydrogenase: RFYW14_01300.
(5) 2-Amino-3-oxo-4-phosphonooxybutyrate => 3-Amino-2-oxopropyl phosphate. 2-Amino-3-oxo-4-phosphonooxybutyrate <=> 3-Amino-2-oxopropyl phosphate + CO2 (R07406, EC 1.1.1.262). Catalysed by 4-hydroxythreonine-4-phosphate dehydrogenase: RFYW14_01300.
(6) 3-Amino-2-oxopropyl phosphate => Pyridoxine phosphate. 3-Amino-2-oxopropyl phosphate + 1-Deoxy-D-xylulose 5-phosphate <=> Pyridoxine phosphate + Orthophosphate + 2 H2O (R05838, EC 2.6.99.2). Catalysed by pyridoxine 5-phosphate synthase: RFYW14_02165.
(7) Pyridoxine phosphate => Pyridoxal phosphate. Pyridoxine phosphate + Oxygen <=> Hydrogen peroxide + Pyridoxal phosphate (R00278, EC 1.4.3.5). Catalysed by pyridoxamine 5'-phosphate oxidase: RFYW14_00804.

## Thiamine biosynthesis, archaea, AIR (+ NAD+) => TMP/TPP (module M00896, partly present)
(1) Glycine + NAD+ => ADP-5-ethyl-4-methylthiazole-2-carboxylate. Reaction R12026.
(2) ADP-5-ethyl-4-methylthiazole-2-carboxylate => 2-(2-Carboxy-4-methylthiazol-5-yl)ethyl phosphate. Reaction R10711.
(3) New starting compound: Aminoimidazole ribotide => 4-Amino-2-methyl-5-(phosphooxymethyl)pyrimidine. Aminoimidazole ribotide + S-Adenosyl-L-methionine <=> 4-Amino-2-methyl-5-(phosphooxymethyl)pyrimidine + 5'-Deoxyadenosine + L-Methionine + Formate + CO (R03472, EC 4.1.99.17). Catalysed by phosphomethylpyrimidine synthase: RFYW14_04056.
(4) 4-Amino-2-methyl-5-(phosphooxymethyl)pyrimidine => 4-Amino-5-hydroxymethyl-2-methylpyrimidine diphosphate. ATP + 4-Amino-2-methyl-5-(phosphooxymethyl)pyrimidine <=> ADP + 4-Amino-5-hydroxymethyl-2-methylpyrimidine diphosphate (R04509, EC 2.7.4.7). Catalysed by hydroxymethylpyrimidine/phosphomethylpyrimidine kinase: RFYW14_03656.
(5) 4-Amino-5-hydroxymethyl-2-methylpyrimidine diphosphate + 2-(2-Carboxy-4-methylthiazol-5-yl)ethyl phosphate => Thiamin monophosphate. 4-Amino-5-hydroxymethyl-2-methylpyrimidine diphosphate + 2-(2-Carboxy-4-methylthiazol-5-yl)ethyl phosphate <=> Thiamin monophosphate + Diphosphate + CO2 (R10712, EC 2.5.1.3). Catalysed by thiamine-phosphate pyrophosphorylase: RFYW14_02750, RFYW14_03655.
(6) Thiamin monophosphate => Thiamin diphosphate. Reaction R00617.

## Further reactions
* Demethylmenaquinol => Menaquinol. Demethylmenaquinol + S-Adenosyl-L-methionine <=> Menaquinol + S-Adenosyl-L-homocysteine (R09736, EC 2.1.1.163). Catalysed by demethylmenaquinone methyltransferase / 2-methoxy-6-polyprenyl-1,4-benzoquinol methylase: RFYW14_00276.
* Coproporphyrin III => Fe-coproporphyrin III. Fe-coproporphyrin III + 2 H+ <=> Coproporphyrin III + Fe2+ (R11329, EC 4.99.1.9). Catalysed by protoporphyrin/coproporphyrin ferrochelatase: RFYW14_02816.
* L-Formylkynurenine => L-Kynurenine. L-Formylkynurenine + H2O <=> Formate + L-Kynurenine (R01959, EC 3.5.1.9). Catalysed by arylformamidase: RFYW14_00008.
* Nicotinate D-ribonucleotide => Deamino-NAD+. ATP + Nicotinate D-ribonucleotide <=> Diphosphate + Deamino-NAD+ (R03005, EC 2.7.7.18). Catalysed by nicotinate-nucleotide adenylyltransferase: RFYW14_03188.
* Deamino-NAD+ => NAD+. ATP + Deamino-NAD+ + Ammonia <=> AMP + Diphosphate + NAD+ (R00189, EC 6.3.1.5). Catalysed by NAD+ synthase: RFYW14_00345, RFYW14_01385, RFYW14_01759.
* Glycine => Iminoglycine. Glycine + Oxygen <=> Iminoglycine + Hydrogen peroxide (R07463, EC 1.4.3.19). Catalysed by glycine oxidase: RFYW14_02516.
* Glycine => 5-Aminolevulinate. Succinyl-CoA + Glycine <=> 5-Aminolevulinate + CoA + CO2 (R00830, EC 2.3.1.37). Catalysed by 5-aminolevulinate synthase: RFYW14_03353.
* Sirohydrochlorin => Siroheme. Siroheme + 2 H+ <=> Fe2+ + Sirohydrochlorin (R02864, EC 4.99.1.4). Catalysed by uroporphyrin-III C-methyltransferase / precorrin-2 dehydrogenase / sirohydrochlorin ferrochelatase: RFYW14_01701, RFYW14_03218.
* D-Glucose 1-phosphate => UDP-glucose. UTP + D-Glucose 1-phosphate <=> Diphosphate + UDP-glucose (R00289, EC 2.7.7.9). Catalysed by UTP--glucose-1-phosphate uridylyltransferase: RFYW14_02821.
* UDP-glucose => UDP-glucuronate. UDP-glucose + H2O + 2 NAD+ <=> UDP-glucuronate + 2 NADH + 2 H+ (R00286, EC 1.1.1.22). Catalysed by UDPglucose 6-dehydrogenase: RFYW14_00925.
* L-Gulonate => L-Gulono-1,4-lactone. L-Gulono-1,4-lactone + H2O <=> L-Gulonate (R02933, EC 3.1.1.17). Catalysed by gluconolactonase: RFYW14_03238.
* Thiamine => Thiamin diphosphate. ATP + Thiamine <=> AMP + Thiamin diphosphate (R00619, EC 2.7.6.2). Catalysed by thiamine pyrophosphokinase: RFYW14_03481.
* L-Valine <=> 3-Methyl-2-oxobutanoic acid. L-Valine + 2-Oxoglutarate <=> 3-Methyl-2-oxobutanoic acid + L-Glutamate (R01214, EC 2.6.1.42). Catalysed by branched-chain amino acid aminotransferase: RFYW14_00990.
* 3-Aminopropanal => beta-Alanine. 3-Aminopropanal + NAD+ + H2O <=> beta-Alanine + NADH + H+ (R00904, EC 1.2.1.3). Catalysed by aldehyde dehydrogenase (NAD+): RFYW14_01720, RFYW14_02488, RFYW14_02620.
* Chorismate => 4-Amino-4-deoxychorismate. Chorismate + L-Glutamine <=> 4-Amino-4-deoxychorismate + L-Glutamate (R01716, EC 2.6.1.85). Catalysed by para-aminobenzoate synthetase component I: RFYW14_02808.
* 4-Amino-4-deoxychorismate => 4-Aminobenzoate. 4-Amino-4-deoxychorismate <=> 4-Aminobenzoate + Pyruvate (R05553, EC 4.1.3.38). Catalysed by 4-amino-4-deoxychorismate lyase: RFYW14_02809.
* Phylloquinone => Phylloquinol. Phylloquinone + NADH + H+ <=> Phylloquinol + NAD+ (R03816, EC 1.6.5.2). Catalysed by NAD(P)H dehydrogenase (quinone): RFYW14_01586.
* Heme => Heme O. Heme + H2O + trans,trans-Farnesyl diphosphate <=> Heme O + Diphosphate (R07411, EC 2.5.1.141). Catalysed by heme o synthase: RFYW14_00810.
* Heme O => Heme A. Heme O + H2O + 2 Acceptor <=> Heme A + 2 Reduced acceptor (R07412, EC 1.17.99.9). Catalysed by heme a synthase: RFYW14_01407.
* GTP => 7,8-Dihydroneopterin 3'-triphosphate. GTP + H2O <=> 7,8-Dihydroneopterin 3'-triphosphate + Formate (R00424, EC 3.5.4.16). Catalysed by GTP cyclohydrolase IA: RFYW14_01803.
* 4-Methyl-5-(2-phosphooxyethyl)thiazole + 4-Amino-5-hydroxymethyl-2-methylpyrimidine diphosphate => Thiamin monophosphate. 4-Amino-5-hydroxymethyl-2-methylpyrimidine diphosphate + 4-Methyl-5-(2-phosphooxyethyl)thiazole <=> Diphosphate + Thiamin monophosphate (R03223, EC 2.5.1.3). Catalysed by thiamine-phosphate pyrophosphorylase: RFYW14_02750, RFYW14_03655.
* Menaquinone => Menaquinol. Menaquinone + H+ + NADH <=> Menaquinol + NAD+ (R02964, EC 1.6.5.2). Catalysed by NAD(P)H dehydrogenase (quinone): RFYW14_01586.
* NAD+ => NADP+. ATP + NAD+ <=> ADP + NADP+ (R00104, EC 2.7.1.23). Catalysed by NAD+ kinase: RFYW14_01502.
* Dihydrofolate <=> Folate. Dihydrofolate + NAD+ <=> Folate + NADH + H+ (R02235, EC 1.5.1.3). Catalysed by dihydrofolate reductase: RFYW14_02183.
* Folate => Tetrahydrofolate. Tetrahydrofolate + 2 NAD+ <=> Folate + 2 NADH + 2 H+ (R00937, EC 1.5.1.3). Catalysed by dihydrofolate reductase: RFYW14_02183.
* Tetrahydrofolate <=> THF-L-glutamate. ATP + Tetrahydrofolate + L-Glutamate <=> ADP + Orthophosphate + THF-L-glutamate (R00942, EC 6.3.2.17). Catalysed by dihydrofolate synthase / folylpolyglutamate synthase: RFYW14_03736.
* Folate => Tetrahydrofolate. Tetrahydrofolate + 2 NADP+ <=> Folate + 2 NADPH + 2 H+ (R00940, EC 1.5.1.3). Catalysed by dihydrofolate reductase: RFYW14_02183.
* Dihydrofolate <=> Folate. Dihydrofolate + NADP+ <=> Folate + NADPH + H+ (R02236, EC 1.5.1.3). Catalysed by dihydrofolate reductase: RFYW14_02183.
* Thiamine => 5-(2-Hydroxyethyl)-4-methylthiazole + 4-Amino-5-hydroxymethyl-2-methylpyrimidine. Thiamine + H2O <=> 4-Amino-5-hydroxymethyl-2-methylpyrimidine + 5-(2-Hydroxyethyl)-4-methylthiazole + H+ (R02133, EC 3.5.99.2). Catalysed by thiaminase (transcriptional activator TenA): RFYW14_03415.
* 4-Amino-5-hydroxymethyl-2-methylpyrimidine => 4-Amino-2-methyl-5-(phosphooxymethyl)pyrimidine. ATP + 4-Amino-5-hydroxymethyl-2-methylpyrimidine <=> ADP + 4-Amino-2-methyl-5-(phosphooxymethyl)pyrimidine (R03471, EC 2.7.1.49). Catalysed by hydroxymethylpyrimidine/phosphomethylpyrimidine kinase: RFYW14_03656.
* 5-(2-Hydroxyethyl)-4-methylthiazole => 4-Methyl-5-(2-phosphooxyethyl)thiazole. ATP + 5-(2-Hydroxyethyl)-4-methylthiazole <=> ADP + 4-Methyl-5-(2-phosphooxyethyl)thiazole (R04448, EC 2.7.1.50). Catalysed by hydroxyethylthiazole kinase: RFYW14_03654.
* Enzyme N6-(dihydrolipoyl)lysine <=> Enzyme N6-(lipoyl)lysine. Enzyme N6-(dihydrolipoyl)lysine + NAD+ <=> Enzyme N6-(lipoyl)lysine + NADH + H+ (R07618, EC 1.8.1.4). Catalysed by dihydrolipoyl dehydrogenase: RFYW14_01680, RFYW14_02638, RFYW14_03378.
* Pyridoxal <=> Pyridoxal phosphate. ATP + Pyridoxal <=> ADP + Pyridoxal phosphate (R00174, EC 2.7.1.35). Catalysed by pyridoxine kinase: RFYW14_03685.
* L-Methionine => S-Adenosyl-L-methionine. Orthophosphate + Diphosphate + S-Adenosyl-L-methionine <=> ATP + L-Methionine + H2O (R00177, EC 2.5.1.6). Catalysed by S-adenosylmethionine synthetase: RFYW14_00312.
* Nicotinamide => Nicotinate. Nicotinamide + H2O <=> Nicotinate + Ammonia (R01268, EC 3.5.1.19). Catalysed by nicotinamidase/pyrazinamidase: RFYW14_02204.
* Nicotinate => Nicotinate D-ribonucleotide. Nicotinate D-ribonucleotide + Diphosphate + ADP + Orthophosphate <=> Nicotinate + 5-Phospho-alpha-D-ribose 1-diphosphate + ATP + H2O + H+ (R01724, EC 6.3.4.21). Catalysed by nicotinate phosphoribosyltransferase: RFYW14_00115.
* Cob(I)alamin => Cobamide coenzyme. ATP + Cob(I)alamin <=> Triphosphate + Cobamide coenzyme (R01492, EC 2.5.1.17). Catalysed by cob(I)alamin adenosyltransferase: RFYW14_03303; cob(I)alamin adenosyltransferase: RFYW14_03149.
* Pyridoxine <=> Pyridoxine phosphate. ATP + Pyridoxine <=> ADP + Pyridoxine phosphate (R01909, EC 2.7.1.35). Catalysed by pyridoxine kinase: RFYW14_03685.
* L-Cysteine => [Enzyme]-S-sulfanylcysteine. [Enzyme]-cysteine + L-Cysteine <=> [Enzyme]-S-sulfanylcysteine + L-Alanine (R07460, EC 2.8.1.7). Catalysed by cysteine desulfurase: RFYW14_01932.
* 7,8-Dihydrobiopterin => Tetrahydrobiopterin. Tetrahydrobiopterin + NADP+ <=> 7,8-Dihydrobiopterin + NADPH + H+ (R11765, EC 1.5.1.3). Catalysed by dihydrofolate reductase: RFYW14_02183.
* THF-polyglutamate <=> THF-polyglutamate. ATP + THF-polyglutamate(n) + L-Glutamate <=> ADP + Orthophosphate + THF-polyglutamate(n+1) (R04241, EC 6.3.2.17). Catalysed by dihydrofolate synthase / folylpolyglutamate synthase: RFYW14_03736.

## Modules complete in this genome
* Adenine ribonucleotide biosynthesis, IMP => ADP,ATP (M00049)
* Pyrimidine ribonucleotide biosynthesis, UMP => UDP/UTP,CDP/CTP (M00052)
* C1-unit interconversion, prokaryotes (M00140)
* Glutathione biosynthesis, glutamate => glutathione (M00118)
* Coenzyme A biosynthesis, pantothenate => CoA (M00120)
* Lipoic acid biosynthesis, plants and bacteria, octanoyl-ACP => dihydrolipoyl-E2/H (M00881)
* Molybdenum cofactor biosynthesis, GTP => molybdenum cofactor (M00880)
